Pathway: Terpenoid backbone biosynthesis - Agrococcus sp. SL85
KEGG pathway agrs00900
Organism: Agrococcus sp. SL85 (Prokaryotes > Bacteria > Actinomycetota > Agrococcus)
Genes are placed on KEGG's reference pathway by orthology. The organism may not use every step.
Only part of this genome's gene assignments is listed here.
Class: Metabolism > Metabolism of terpenoids and polyketides

Terpenoids, also known as isoprenoids, are a large class of natural products consisting of isoprene (C5) units. There are two biosynthetic pathways, the mevalonate pathway and the non-mevalonate pathway or the MEP/DOXP pathway, for the terpenoid building blocks: isopentenyl diphosphate (IPP) and dimethylallyl diphosphate (DMAPP). The action of prenyltransferases then generates higher-order building blocks: geranyl diphosphate (GPP), farsenyl diphosphate (FPP), and geranylgeranyl diphosphate (GGPP), which are the precursors of monoterpenoids (C10), sesquiterpenoids (C15), and diterpenoids (C20), respectively. Condensation of these building blocks gives rise to the precursors of sterols (C30) and carotenoids (C40). The MEP/DOXP pathway is absent in higher animals and fungi, but in green plants the MEP/DOXP and mevalonate pathways co-exist in separate cellular compartments. The MEP/DOXP pathway, operating in the plastids, is responsible for the formation of essential oil monoterpenes and linalyl acetate, some sesquiterpenes, diterpenes, and carotenoids and phytol. The mevalonate pathway, operating in the cytosol, gives rise to triterpenes, sterols, and most sesquiterpenes.

C5 isoprenoid biosynthesis, non-mevalonate pathway (module M00096, complete in this genome):
1. D-Glyceraldehyde 3-phosphate + Pyruvate <=> 1-Deoxy-D-xylulose 5-phosphate. Reaction R05636.
2. 1-Deoxy-D-xylulose 5-phosphate => 2-C-Methyl-D-erythritol 4-phosphate. 2-C-Methyl-D-erythritol 4-phosphate + NADP+ <=> 1-Deoxy-D-xylulose 5-phosphate + NADPH + H+ (R05688, EC 1.1.1.267). Catalysed by 1-deoxy-D-xylulose-5-phosphate reductoisomerase: dxr (OVA14_00465).
3. 2-C-Methyl-D-erythritol 4-phosphate => 4-(Cytidine 5'-diphospho)-2-C-methyl-D-erythritol. 2-C-Methyl-D-erythritol 4-phosphate + CTP <=> 4-(Cytidine 5'-diphospho)-2-C-methyl-D-erythritol + Diphosphate (R05633, EC 2.7.7.60). Catalysed by 2-C-methyl-D-erythritol 4-phosphate cytidylyltransferase / 2-C-methyl-D-erythritol 2,4-cyclodiphosphate synthase: ispD (OVA14_01825).
4. 4-(Cytidine 5'-diphospho)-2-C-methyl-D-erythritol => 2-Phospho-4-(cytidine 5'-diphospho)-2-C-methyl-D-erythritol. Reaction R05634.
5. 2-Phospho-4-(cytidine 5'-diphospho)-2-C-methyl-D-erythritol => 2-C-Methyl-D-erythritol 2,4-cyclodiphosphate. 2-Phospho-4-(cytidine 5'-diphospho)-2-C-methyl-D-erythritol <=> 2-C-Methyl-D-erythritol 2,4-cyclodiphosphate + CMP (R05637, EC 4.6.1.12). Catalysed by 2-C-methyl-D-erythritol 4-phosphate cytidylyltransferase / 2-C-methyl-D-erythritol 2,4-cyclodiphosphate synthase: ispD.
6. 2-C-Methyl-D-erythritol 2,4-cyclodiphosphate => 1-Hydroxy-2-methyl-2-butenyl 4-diphosphate. 2-C-Methyl-D-erythritol 2,4-cyclodiphosphate + 2 Reduced ferredoxin <=> 1-Hydroxy-2-methyl-2-butenyl 4-diphosphate + H2O + 2 Oxidized ferredoxin (R08689, EC 1.17.7.1). Catalysed by (E)-4-hydroxy-3-methylbut-2-enyl-diphosphate synthase: ispG (OVA14_00445). Alternatively: 1-Hydroxy-2-methyl-2-butenyl 4-diphosphate + H2O + Oxidized flavodoxin <=> 2-C-Methyl-D-erythritol 2,4-cyclodiphosphate + Reduced flavodoxin (R10859, EC 1.17.7.3). Catalysed by (E)-4-hydroxy-3-methylbut-2-enyl-diphosphate synthase: ispG.
7. 1-Hydroxy-2-methyl-2-butenyl 4-diphosphate => Isopentenyl diphosphate. Reaction R05884.
8. Isopentenyl diphosphate <=> Dimethylallyl diphosphate. Reaction R01123.

Modules complete in this genome:
C5 isoprenoid biosynthesis, non-mevalonate pathway (M00096)
